5'-Deoxyadenosine salvage in an organism or community that the file does not name
Subsystem of Model Exported from COBRA Toolbox (emilpaulitz/PCM), a genome-scale metabolic model of an organism or community that the file does not name. It holds 3 reactions and 1 gene.

- Orthophosphate + 2 H+, proton + 5'-Deoxyadenosine => Adenine + 5-Deoxyribose-1-phosphate in the chloroplast. 5'-Deoxyadenosine phosphorylase, encoded by At5g53850.
- 5-Deoxyribose-1-phosphate => 5-Deoxy-D-ribulose 1-phosphate in the chloroplast. D-5-Deoxyribose 1-phosphate isomerase, encoded by At5g53850.
- 5-Deoxy-D-ribulose 1-phosphate <=> 2 H+, proton + Dihydroxyacetone phosphate + Acetaldehyde in the chloroplast. 5-deoxy-D-ribulose 1-phosphate acetaldehyde-lyase (glycerone-phosphate-forming) (EC 4.1.2.62), encoded by At5g53850.